One subsystem of AGORA2 Lachnoclostridium nov ERR1022273, a genome-scale metabolic model of Lachnoclostridium nov ERR1022273, version 2.01: 22 reactions and 17 genes.
Reactions are grouped by the subsystem they have in other AGORA2 strains.

1. 4-amino-4-deoxychorismate synthase, EC 2.6.1.85
   chorismate + L-glutamine -> 4-amino-4-deoxychorismate + L-glutamate  (cytoplasm)
   Genes: ERR1022273.contigs.RAST.CDS.2804 or ERR1022273.contigs.RAST.CDS.964 or ERR1022273.contigs.RAST.CDS.2803

2. 4-aminobenzoate synthase, EC 4.1.3.38
   4-amino-4-deoxychorismate -> 4-Aminobenzoate + H+ + Pyruvate  (cytoplasm)
   Genes: ERR1022273.contigs.RAST.CDS.2801

3. dihydropteroate synthase, EC 2.5.1.15
   2-Amino-4-hydroxy-6-hydroxymethyl-7,8-dihydropteridine + 4-Aminobenzoate -> Dihydropteroate + H2O  (cytoplasm)
   Genes: ERR1022273.contigs.RAST.CDS.2623

4. dihydrofolate synthase, EC 6.3.2.12
   ATP + Dihydropteroate + L-glutamate -> ADP + 7,8-Dihydrofolate + H+ + phosphate  (cytoplasm)
   Genes: (ERR1022273.contigs.RAST.CDS.1463 or ERR1022273.contigs.RAST.CDS.2626) and (ERR1022273.contigs.RAST.CDS.1463 or ERR1022273.contigs.RAST.CDS.2626)

5. dihydrofolate reductase, EC 1.5.1.3
   7,8-Dihydrofolate + NADP+ <-> Folate + NADPH  (cytoplasm)
   Genes: ERR1022273.contigs.RAST.CDS.1224

6. Dihydrofolate Reductase, EC 1.5.1.3
   7,8-Dihydrofolate + H+ + NADPH <-> NADP+ + 5,6,7,8-Tetrahydrofolate  (cytoplasm)
   Genes: ERR1022273.contigs.RAST.CDS.1224

7. TetrahydrofolateL-glutamate gamma-ligase (ADP-forming), EC 6.3.2.17
   ATP + L-glutamate + 5,6,7,8-Tetrahydrofolate -> ADP + H+ + phosphate + Tetrahydrofolyl-[Glu](2)  (cytoplasm)
   Genes: (ERR1022273.contigs.RAST.CDS.1463 or ERR1022273.contigs.RAST.CDS.2626) and (ERR1022273.contigs.RAST.CDS.2626 or ERR1022273.contigs.RAST.CDS.1463)

8. Formate-Tetrahydrofolate Ligase, EC 6.3.2.17
   ATP + Formate + 5,6,7,8-Tetrahydrofolate -> 10-Formyltetrahydrofolate + ADP + phosphate  (cytoplasm)
   Genes: ERR1022273.contigs.RAST.CDS.1549

9. Folylpolyglutamate Synthetase (10Fthf), EC 6.3.2.17
   10-Formyltetrahydrofolate + ATP + 4 L-glutamate -> 10-formyltetrahydrofolate-[Glu](5) + ADP + 3 H2O + H+ + phosphate  (cytoplasm)
   Genes: (ERR1022273.contigs.RAST.CDS.1463 or ERR1022273.contigs.RAST.CDS.2626) and (ERR1022273.contigs.RAST.CDS.1463 or ERR1022273.contigs.RAST.CDS.2626)

10. Methenyltetrahydrofolate Cyclohydrolase, EC 3.5.4.9
   H2O + 5,10-Methenyltetrahydrofolate <-> 10-Formyltetrahydrofolate + H+  (cytoplasm)
   Genes: ERR1022273.contigs.RAST.CDS.1549 or (ERR1022273.contigs.RAST.CDS.2322 and ERR1022273.contigs.RAST.CDS.2322)

11. dihydropteroate synthase, EC 2.5.1.15
   2-Amino-4-hydroxy-6-hydroxymethyl-7,8-dihydropteridine diphosphate + 4-Aminobenzoate -> Dihydropteroate + Diphosphate  (cytoplasm)
   Genes: ERR1022273.contigs.RAST.CDS.2623

12. alkaline phosphatase (Dihydroneopterin), EC 3.1.3.1
   7,8-dihydroneopterin 3-triphosphate(4-) + 3 H2O -> Dihydroneopterin + 2 H+ + 3 phosphate  (cytoplasm)
   Genes: ERR1022273.contigs.RAST.CDS.2624

13. Meso-diaminopimelate D-dehydrogenase, EC 1.4.1.16
   meso-2,6-Diaminoheptanedioate + H2O + NADP+ <-> H+ + L-2-Amino-6-oxopimelate + NADPH + Ammonium  (cytoplasm)
   Genes: ERR1022273.contigs.RAST.CDS.3050

14. Formiminotetrahydrofolate Cyclodeaminase (Ec 4.3.1.4), EC 3.2.1.18
   5-Formiminotetrahydrofolate + 2 H+ <-> 5,10-Methenyltetrahydrofolate + Ammonium  (cytoplasm)
   Genes: ERR1022273.contigs.RAST.CDS.2321

15. Methylenetetrahydrofolate Dehydrogenase (NADP), EC 1.5.1.5
   5,10-Methylenetetrahydrofolate + NADP+ <-> 5,10-Methenyltetrahydrofolate + NADPH  (cytoplasm)
   Genes: ERR1022273.contigs.RAST.CDS.2322 and ERR1022273.contigs.RAST.CDS.2322

16. 5-Formethyltetrahydrofolate Cyclo-Ligase, EC 6.3.3.2
   5-formyltetrahydrofolate(2-) + ATP -> ADP + 5,10-Methenyltetrahydrofolate + phosphate  (cytoplasm)
   Genes: ERR1022273.contigs.RAST.CDS.2574

17. 2-amino-4-hydroxy-6-hydroxymethyldihydropteridine diphosphokinase, EC 2.7.6.3
   2-Amino-4-hydroxy-6-hydroxymethyl-7,8-dihydropteridine + ATP -> 2-Amino-4-hydroxy-6-hydroxymethyl-7,8-dihydropteridine diphosphate + AMP + H+  (cytoplasm)
   Genes: ERR1022273.contigs.RAST.CDS.2622

18. methylenetetrahydrofolate reductase NADPH2, EC 1.5.1.20
   5-Methyltetrahydrofolate + NADP+ <-> 2 H+ + 5,10-Methylenetetrahydrofolate + NADPH  (cytoplasm)
   Genes: ERR1022273.contigs.RAST.CDS.2312

19. GTP 7, 8-8, 9-Dihydrolase, EC 3.5.4.16
   GTP + H2O -> Formamidopyrimidine nucleoside triphosphate  (cytoplasm)
   Genes: ERR1022273.contigs.RAST.CDS.2625

20. Formamidopyrimidine Nucleoside Triphosphate 7, 8-8, 9-Dihydrolase, EC 3.5.4.16
   Formamidopyrimidine nucleoside triphosphate + H2O -> 2,5-Diaminopyrimidine nucleoside triphosphate + Formate + H+  (cytoplasm)
   Genes: ERR1022273.contigs.RAST.CDS.2625

21. GTP 7, 8-8, 9-Dihydrolase, EC 3.5.4.16
   2,5-Diaminopyrimidine nucleoside triphosphate -> 2,5-Diamino-6-(5-triphosphoryl-3,4-trihydroxy-2-oxopentyl)- amino-4-oxopyrimidine  (cytoplasm)
   Genes: ERR1022273.contigs.RAST.CDS.2625

22. 2-Amino-4-Hydroxy-6- (Erythro-1, 2, 3-Trihydroxypropyl) Dihydropteridine Triphosphate 7, 8-8, 9-Dihydrolase, EC 3.5.4.16
   7,8-dihydroneopterin 3-triphosphate(4-) + H2O -> 2,5-Diamino-6-(5-triphosphoryl-3,4-trihydroxy-2-oxopentyl)- amino-4-oxopyrimidine  (cytoplasm)
   Genes: ERR1022273.contigs.RAST.CDS.2625

Subsystem: Folate metabolism